A KEGG organism pathway
Organism: Oryx dammah (scimitar-horned oryx) (Eukaryotes > Animals > Mammals > Artiodactyla)
Derived from the reference map by orthology, which does not show that the pathway is active here.

Reactions
Sulfate => Adenylyl sulfate. ATP + Sulfate <=> Diphosphate + Adenylyl sulfate (R00529, EC 2.7.7.4). Catalysed by 3'-phosphoadenosine 5'-phosphosulfate synthase: PAPSS1 (120861747), PAPSS2 (120873782).
Adenylyl sulfate => 3'-Phosphoadenylyl sulfate. ATP + Adenylyl sulfate <=> ADP + 3'-Phosphoadenylyl sulfate (R00509, EC 2.7.1.25). Catalysed by 3'-phosphoadenosine 5'-phosphosulfate synthase: PAPSS1, PAPSS2.

Name of this pathway: Sulfur cycle - Oryx dammah (scimitar-horned oryx)
KEGG pathway oda01320
Class: Pathway map

Sulfur is one of the six most common chemical elements CHNOPS that constitute living organisms. This map shows a biogeochemical cycle of sulfur compounds and how different microorganisms are responsible for chemical transformations under different environments including atmospheric, hydrospheric and lithospheric environments. Details of chemical reactions and responsible enzymes are shown in map00920 for Sulfur metabolism. Here chemical transformations are represented by KEGG modules, including sulfur reduction from elemental sulfur to hydrogen sulfide by sulfur-reducing bacteria and archaea, sulfide oxidation from hydrogen sulfide to elemental sulfur by sulfur-oxidizing phototrophs, sulfur oxidataion from thiosulfate to sulfate by sulfur-oxidizing chemotrophs, dissimilatory sulfate reduction by sulfate-reducing bacteria and archaea, and assimilatory sulfate reduction by both prokaryotes and eukaryotes excluding animals.
